1382924.3 (emmamglass/PATHGENN): Glyoxylate and dicarboxylate metabolism
Organism: Helicobacter pylori oki422
6 reactions and 11 genes.
The model file names no subsystems; reactions are grouped by the subsystem or pathway that their identifiers have in BiGG, VMH, KEGG or MetaCyc, so a group may be only a fragment of its pathway.
Gene identifiers with a prefix, such as ddl:Desdi_1809, appear to be sequence matches in KEGG and can belong to other species.

reaction | equation | compartment | EC | gene rule | PMID
(S)-2-Hydroxy-Acid Oxidase | Glycolate + O2 -> H2O2 + Glyoxalate | cytosol | 1.1.3.15 | ddl:Desdi_1809 or hpyb:HPOKI102_03680 or dao:Desac_0637 or hpyb:HPOKI102_04485 or ftq:RO31_1351 | -
Glycolate dehydrogenase (NAD) | NAD + Glycolate <-> NADH + Glyoxalate + H+ | cytosol | 1.1.1.26, 1.1.1.29, 1.1.99.14 | hpyf:HPOKI422_00770 | -
2-Keto-4-Hydroxyglutaric Aldolase | 4-Hydroxy-2-oxoglutarate <-> Pyruvate + Glyoxalate | cytosol | 4.1.3.16, 4.1.3.42 | hpyb:HPOKI102_05770 | -
CAT | 2 H2O2 -> 2 H2O + O2 | cytosol | 1.11.1.21, 1.11.1.6 | hpyf:HPOKI422_02640 or hpyb:HPOKI102_02620 | -
Formyltetrahydrofolate Hydrolase | H2O + 10-Formyltetrahydrofolate <-> Formate + H+ + Tetrahydrofolate | cytosol | 3.5.1.10 | hpyf:HPOKI422_07260 | -
Nad+ Oxidoreductase | NAD + Formate -> NADH + CO2 | cytosol | 1.17.1.9, 1.2.1.2 | ade:Adeh_3756 | -